L-lysine biosynthesis III in an organism or community that the file does not name
Subsystem of filtered-Reactions.tbl (DriesClose/Validation-PaRMMoSaHN), a genome-scale metabolic model of an organism or community that the file does not name. It holds 6 reactions and 5 genes.

- H+ + meso-2,6-Diaminopimelate => CO2 + L-Lysine in the cytosol. meso-2,6-diaminoheptanedioate carboxy-lyase (L-lysine-forming) (EC 4.1.1.20), encoded by KDHFCO_06175. KEGG R00451; MetaNetX MNXR97141.
- ATP + L-Aspartate <=> ADP + 4-Phospho-L-aspartate in the cytosol. ATP:L-aspartate 4-phosphotransferase (EC 2.7.2.4), encoded by KDHFCO_09420. KEGG R00480; MetaNetX MNXR96085.
- Phosphate + NADP + L-Aspartate4-semialdehyde <=> H+ + NADPH + 4-Phospho-L-aspartate in the cytosol. L-Aspartate-4-semialdehyde:NADP+ oxidoreductase (phosphorylating) (EC 1.2.1.11), encoded by KDHFCO_04565. KEGG R02291; MetaNetX MNXR96039.
- Pyruvate + L-Aspartate4-semialdehyde => H2O + H+ + (2S,4S)-4-Hydroxy-2,3,4,5-tetrahydrodipicolinate in the cytosol. L-Aspartate-4-semialdehyde hydro-lyase (adding pyruvate and cyclizing) (EC 4.3.3.7, 4.2.1.52), encoded by KDHFCO_04580.
- H+ + NADH + (2S,4S)-4-Hydroxy-2,3,4,5-tetrahydrodipicolinate => H2O + NAD + tetrahydrodipicolinate in the cytosol. 2,3,4,5-Tetrahydrodipicolinate:NAD+ oxidoreductase (EC 1.17.1.8, 1.3.1.26), encoded by KDHFCO_04920.
- H+ + NADPH + (2S,4S)-4-Hydroxy-2,3,4,5-tetrahydrodipicolinate => H2O + NADP + tetrahydrodipicolinate in the cytosol. 2,3,4,5-Tetrahydrodipicolinate:NADP+ oxidoreductase (EC 1.17.1.8, 1.3.1.26), encoded by KDHFCO_04920.

Genes: KDHFCO_06175, KDHFCO_09420, KDHFCO_04565, KDHFCO_04580, KDHFCO_04920